RPMI_8226 (SysBioChalmers/EnzymeConstrained_humanModels): Omega-3 fatty acid metabolism
Organism: Homo sapiens
66 reactions and 27 genes.

- H+ + linolenoyl-CoA + NADPH + O2 -> (6Z,9Z,12Z,15Z)-octadecatetraenoyl-CoA + 2 H2O + NADP+ in the cytosol. HMR 2472 (EC 1.14.19.-), encoded by FADS2 or FADS1 or FADS3.
- (6Z,9Z,12Z,15Z)-octadecatetraenoyl-CoA + H+ + malonyl-CoA -> 3-keto-eicosa-8,11,14,17-all-cis-tetraenoyl-CoA + CO2 + CoA in the cytosol. HMR_2475 (EC 2.3.1.199), encoded by ELOVL5 or ELOVL1 or ELOVL6. PMID 10970790.
- 3-keto-eicosa-8,11,14,17-all-cis-tetraenoyl-CoA + H+ + NADPH -> 3(S)-hydroxy-all-cis-8,11,14,17-eicosatetraenoyl-CoA + NADP+ in the cytosol. HMR_2478 (EC 1.1.1.330), encoded by HSD17B12. PMID 10970790.
- 3(S)-hydroxy-all-cis-8,11,14,17-eicosatetraenoyl-CoA -> eicosa-(2E,8Z,11Z,14Z,17Z)-pentaenoyl-CoA + H2O in the cytosol. HMR_2480 (EC 4.2.1.134), encoded by HACD3 or HIGD2A or HACD2. PMID 10970790.
- eicosa-(2E,8Z,11Z,14Z,17Z)-pentaenoyl-CoA + H+ + NADPH -> (8Z,11Z,14Z,17Z)-eicosatetraenoyl-CoA + NADP+ in the cytosol. HMR_2482 (EC 1.3.1.93), encoded by TECR. PMID 10970790.
- (8Z,11Z,14Z,17Z)-eicosatetraenoyl-CoA + H+ + NADPH + O2 -> (5Z,8Z,11Z,14Z,17Z)-eicosapentaenoyl-CoA + 2 H2O + NADP+ in the cytosol. HMR 2484 (EC 1.14.19.-), encoded by FADS2 or FADS1 or FADS3.
- (5Z,8Z,11Z,14Z,17Z)-eicosapentaenoyl-CoA + H+ + malonyl-CoA -> 3-oxo-docosa-7,10,13,16,19-all-cis-pentaenoyl-CoA + CO2 + CoA in the cytosol. HMR_2486 (EC 2.3.1.199), encoded by ELOVL5 or ELOVL1 or ELOVL6. PMID 10970790.
- 3-oxo-docosa-7,10,13,16,19-all-cis-pentaenoyl-CoA + H+ + NADPH -> 3(S)-hydroxy-docosa-7,10,13,16,19-all-cis-pentaenoyl-CoA + NADP+ in the cytosol. HMR_2489 (EC 1.1.1.330), encoded by HSD17B12. PMID 10970790.
- 3(S)-hydroxy-docosa-7,10,13,16,19-all-cis-pentaenoyl-CoA -> 2-trans-7,10,13,16,19-all-cis-docosahexaenoyl-CoA + H2O in the cytosol. HMR_2491 (EC 4.2.1.134), encoded by HACD3 or HIGD2A or HACD2. PMID 10970790.
- 2-trans-7,10,13,16,19-all-cis-docosahexaenoyl-CoA + H+ + NADPH -> (7Z,10Z,13Z,16Z,19Z)-docosapentaenoyl-CoA + NADP+ in the cytosol. HMR_2493 (EC 1.3.1.93), encoded by TECR. PMID 10970790.
- (7Z,10Z,13Z,16Z,19Z)-docosapentaenoyl-CoA + H+ + malonyl-CoA -> 3-oxo-tetracosa-9,12,15,18,21-all-cis-pentaenoyl-CoA + CO2 + CoA in the cytosol. HMR_2497 (EC 2.3.1.199), encoded by ELOVL5 or ELOVL1 or ELOVL6. PMID 10970790.
- 3-oxo-tetracosa-9,12,15,18,21-all-cis-pentaenoyl-CoA + H+ + NADPH -> 3(S)-hydroxy-tetracosa-9,12,15,18,21-all-cis-pentaenoyl-CoA + NADP+ in the cytosol. HMR_2499 (EC 1.1.1.330), encoded by HSD17B12. PMID 10970790.
- 3(S)-hydroxy-tetracosa-9,12,15,18,21-all-cis-pentaenoyl-CoA -> 2-trans-9,12,15,18,21-all-cis-tetracosahexaenoyl-CoA + H2O in the cytosol. HMR_2501 (EC 4.2.1.134), encoded by HACD3 or HIGD2A or HACD2. PMID 10970790.
- 2-trans-9,12,15,18,21-all-cis-tetracosahexaenoyl-CoA + H+ + NADPH -> (9Z,12Z,15Z,18Z,21Z)-tetracosapentaenoyl-CoA + NADP+ in the cytosol. HMR_2503 (EC 1.3.1.93), encoded by TECR. PMID 10970790.
- (9Z,12Z,15Z,18Z,21Z)-tetracosapentaenoyl-CoA + H+ + NADH + O2 -> (6Z,9Z,12Z,15Z,18Z,21Z)-tetracosahexaenoyl-CoA + 2 H2O + NAD+ in the cytosol. HMR_2505 (EC 1.14.19.3), encoded by FADS2 or FADS1 or FADS3.
- (8Z,11Z,14Z,17Z)-eicosatetraenoyl-CoA + H+ + malonyl-CoA -> 3-oxo-docosa-10,13,16,19-all-cis-tetraenoyl-CoA + CO2 + CoA in the cytosol. HMR_2515 (EC 2.3.1.199), encoded by ELOVL5 or ELOVL1 or ELOVL6. PMID 10970790.
- 3-oxo-docosa-10,13,16,19-all-cis-tetraenoyl-CoA + H+ + NADPH -> 3(S)-hydroxy-docosa-10,13,16,19-all-cis-tetraenoyl-CoA + NADP+ in the cytosol. HMR_2516 (EC 1.1.1.330), encoded by HSD17B12. PMID 10970790.
- 3(S)-hydroxy-docosa-10,13,16,19-all-cis-tetraenoyl-CoA -> H2O + trans,cis,cis,cis,cis-2,10,13,16,19-docosapentaenoyl-CoA in the cytosol. HMR_2518 (EC 4.2.1.134), encoded by HACD3 or HIGD2A or HACD2. PMID 10970790.
- H+ + NADPH + trans,cis,cis,cis,cis-2,10,13,16,19-docosapentaenoyl-CoA -> 10,13,16,19-docosatetraenoyl-CoA + NADP+ in the cytosol. HMR_2520 (EC 1.3.1.93), encoded by TECR. PMID 10970790.
- 10,13,16,19-docosatetraenoyl-CoA + H+ + malonyl-CoA -> 3-oxo-tetracosa-12,15,18,21-all-cis-tetraenoyl-CoA + CO2 + CoA in the cytosol. HMR_2522 (EC 2.3.1.199), encoded by ELOVL5 or ELOVL1 or ELOVL6. PMID 10970790.
- 3-oxo-tetracosa-12,15,18,21-all-cis-tetraenoyl-CoA + H+ + NADPH -> 3(S)-hydroxy-tetracosa-12,15,18,21-all-cis-tetraenoyl-CoA + NADP+ in the cytosol. HMR_2524 (EC 1.1.1.330), encoded by HSD17B12. PMID 10970790.
- 3(S)-hydroxy-tetracosa-12,15,18,21-all-cis-tetraenoyl-CoA -> H2O + trans,cis,cis,cis,cis-2,12,15,18,21-tetracosapentaenoyl-CoA in the cytosol. HMR_2526 (EC 4.2.1.134), encoded by HACD3 or HIGD2A or HACD2. PMID 10970790.
- H+ + NADPH + trans,cis,cis,cis,cis-2,12,15,18,21-tetracosapentaenoyl-CoA -> 12,15,18,21-tetracosatetraenoyl-CoA + NADP+ in the cytosol. HMR_2528 (EC 1.3.1.93), encoded by TECR. PMID 10970790.
- (6Z,9Z,12Z,15Z,18Z,21Z)-tetracosahexaenoyl-CoA + O2 -> delta2-THA-CoA + H2O2 in the peroxisome. HMR_2510 (EC 1.3.3.6), encoded by ACOX3 or ACOX1. PMID 11734209.
- H+ + linolenoyl-CoA + malonyl-CoA -> 3-oxoeicosa-cis,cis,cis-11,14,17-trienoyl-CoA + CO2 + CoA in the cytosol. Very-Long-Chain 3-Oxoacyl Coenzyme A Synthase (EC 2.3.1.199), encoded by ELOVL5 or ELOVL1 or ELOVL6. PMID 10970790.
- 3-oxoeicosa-cis,cis,cis-11,14,17-trienoyl-CoA + H+ + NADPH -> (3S)-hydroxy-eicosa-cis,cis,cis-11,14,17-trienoyl-CoA + NADP+ in the cytosol. Very-Long-Chain 3-Oxoacyl Coenzyme A Reductase (EC 1.1.1.330), encoded by HSD17B12. PMID 10970790.
- (3S)-hydroxy-eicosa-cis,cis,cis-11,14,17-trienoyl-CoA -> H2O + trans,cis,cis,cis-2,11,14,17-eicosatetraenoyl-CoA in the cytosol. Very-Long-Chain (3R)-3-Hydroxyacyl Coenzyme A Dehydratase (EC 4.2.1.134), encoded by HACD3 or HIGD2A or HACD2. PMID 10970790.
- H+ + NADPH + trans,cis,cis,cis-2,11,14,17-eicosatetraenoyl-CoA -> (11Z,14Z,17Z)-eicosatrienoyl-CoA + NADP+ in the cytosol. Very-Long-Chain Enoyl Coenzyme A Reductase (EC 1.3.1.93), encoded by TECR. PMID 10970790.
- (11Z,14Z,17Z)-eicosatrienoyl-CoA + H+ + malonyl-CoA -> 3-oxo-docosa-13,16,19-all-cis-trienoyl-CoA + CO2 + CoA in the cytosol. Very-Long-Chain 3-Oxoacyl Coenzyme A Synthase (EC 2.3.1.199), encoded by ELOVL5 or ELOVL1 or ELOVL6. PMID 10970790.
- 3-oxo-docosa-13,16,19-all-cis-trienoyl-CoA + H+ + NADPH -> 3(S)-hydroxy-docosa-13,16,19-all-cis-trienoyl-CoA + NADP+ in the cytosol. Very-Long-Chain 3-Oxoacyl Coenzyme A Reductase (EC 1.1.1.330), encoded by HSD17B12. PMID 10970790.
- 3(S)-hydroxy-docosa-13,16,19-all-cis-trienoyl-CoA -> H2O + trans,cis,cis,cis-2,13,16,19-docosatetraenoyl-CoA in the cytosol. Very-Long-Chain (3R)-3-Hydroxyacyl Coenzyme A Dehydratase (EC 4.2.1.134), encoded by HACD3 or HIGD2A or HACD2. PMID 10970790.
- H+ + NADPH + trans,cis,cis,cis-2,13,16,19-docosatetraenoyl-CoA -> 13,16,19-docosatrienoyl-CoA + NADP+ in the cytosol. Very-Long-Chain Enoyl Coenzyme A Reductase (EC 1.3.1.93), encoded by TECR. PMID 10970790.
- EPA + O2 -> 5(S)-HpEPE in the cytosol. HMR_2544 (EC 1.13.11.34), encoded by ALOX5. PMID 10617998.
- 5(S)-HEPE + H2O <-> 5(S)-HpEPE + 2 H+ in the cytosol. HMR_2545, no gene assigned. PMID 6330066.
- 5(S)-HpEPE <-> H2O + leukotriene A5 in the cytosol. HMR_2549, no gene assigned. PMID 8847485.
- H2O + leukotriene A5 <-> leukotriene B5 in the cytosol. HMR_2551 (EC 3.3.2.6), encoded by LTA4H. PMID 6330066, 6096400.
- H+ + leukotriene B5 + NADPH + O2 -> 20-hydroxy-LTB5 + H2O + NADP+ in the cytosol. HMR_2553 (EC 1.14.13.30), encoded by CYP4F11. PMID 8847485.
- 5(S)-HEPE + NADP+ <-> 5-oxo-EPE + H+ + NADPH in the cytosol. HMR_2546 (EC 1.1.1.184), encoded by DHRS4 or CBR1 or CBR3. PMID 8847485.
- 5(S)-HEPE + NADP+ <-> 5-oxo-EPE + H+ + NADPH in the peroxisome. HMR_2548 (EC 1.1.1.184), encoded by DHRS4 or CBR1 or CBR3. PMID 8847485.
- H+ + leukotriene B5 + NADPH + O2 -> 20-hydroxy-LTB5 + H2O + NADP+ in the endoplasmic reticulum. HMR_2555 (EC 1.14.13.30), encoded by CYP4F11. PMID 8847485.
- H2O + leukotriene C5 <-> glutamate + leukotriene D5 in the cytosol. HMR_2556 (EC 2.3.2.2), encoded by GGT1 or GGT7 or GGTLC3. PMID 6096400, 6330066.
- EPA + O2 -> 15(R)-HpEPE in the cytosol. HMR_2557 (EC 1.14.99.1), encoded by PTGS1. PMID 11034610.
- 15(R)-HEPE + H2O <-> 15(R)-HpEPE + 2 H+ in the cytosol. HMR 2560, no gene assigned.
- 15(R)-HEPE + O2 -> 5(S),6(S)-epoxy-15(R)-HEPE + H2O in the cytosol. HMR_2561 (EC 1.13.11.34), encoded by ALOX5.
- 5(S),6(S)-epoxy-15(R)-HEPE + H2O -> 15-epi-lipoxin B5 in the cytosol. HMR_2562 (EC 3.3.2.9, 3.3.2.10), encoded by EPHX1. PMID 11034610.
- 5(S),6(S)-epoxy-15(R)-HEPE + H2O -> 15-epi-lipoxin A5 in the cytosol. HMR_2563 (EC 3.3.2.9, 3.3.2.10), encoded by EPHX1. PMID 11034610.
- EPA + O2 -> 5(S)-HpEPE in the nucleus. HMR_2565 (EC 1.13.11.34), encoded by ALOX5. PMID 10617998.
- EPA + O2 -> 15(R)-HpEPE in the nucleus. HMR_2566 (EC 1.14.99.1), encoded by PTGS1. PMID 11034610.
- 15(R)-HEPE + H2O <-> 15(R)-HpEPE + 2 H+ in the nucleus. HMR_2567, no gene assigned.
- 15(R)-HEPE + O2 -> 5(S),6(S)-epoxy-15(R)-HEPE + H2O in the nucleus. HMR_2568 (EC 1.13.11.34), encoded by ALOX5. PMID 11034610.
- EPA + O2 -> 15(R)-HpEPE in the endoplasmic reticulum. HMR_2570 (EC 1.14.99.1), encoded by PTGS1. PMID 11034610.
- 15(R)-HEPE + H2O <-> 15(R)-HpEPE + 2 H+ in the endoplasmic reticulum. HMR 2571, no gene assigned.
- 15(R)-HEPE + O2 -> 5(S),6(S)-epoxy-15(R)-HEPE + H2O in the endoplasmic reticulum. HMR_2572 (EC 1.13.11.34), encoded by ALOX5. PMID 11034610.
- 5(S),6(S)-epoxy-15(R)-HEPE + H2O -> 15-epi-lipoxin A5 in the endoplasmic reticulum. HMR_2573 (EC 3.3.2.9, 3.3.2.10), encoded by EPHX1. PMID 11034610.
- 5(S),6(S)-epoxy-15(R)-HEPE + H2O -> 15-epi-lipoxin B5 in the endoplasmic reticulum. HMR_2574 (EC 3.3.2.9, 3.3.2.10), encoded by EPHX1. PMID 11034610.
- EPA + O2 -> 15(R)-HpEPE in the peroxisome. HMR_2576 (EC 1.14.99.1), encoded by PTGS1. PMID 11034610.
- 15(R)-HEPE + H2O <-> 15(R)-HpEPE + 2 H+ in the peroxisome. HMR_2577, no gene assigned.
- 15(R)-HEPE + O2 -> 5(S),6(S)-epoxy-15(R)-HEPE + H2O in the peroxisome. HMR_2578 (EC 1.13.11.34), encoded by ALOX5.
- 5(S),6(S)-epoxy-15(R)-HEPE + H2O -> 15-epi-lipoxin A5 in the peroxisome. HMR_2579 (EC 3.3.2.9, 3.3.2.10), encoded by EPHX1. PMID 11034610.
- 5(S),6(S)-epoxy-15(R)-HEPE + H2O -> 15-epi-lipoxin B5 in the peroxisome. HMR_2580 (EC 3.3.2.9, 3.3.2.10), encoded by EPHX1. PMID 11034610.
- EPA + H+ + NADPH + O2 -> H2O + NADP+ + PGH3 in the cytosol. Prostaglandin-Endoperoxide Synthase (EC 1.14.99.1), encoded by PTGS1 or TBCB.
- PGH3 <-> prostaglandin E3 in the cytosol. HMR_2583 (EC 5.3.99.3), encoded by PTGES3 or PTGES2. PMID 12234478.
- EPA + H+ + NADPH + O2 -> H2O + NADP+ + PGH3 in the nucleus. HMR_2582 (EC 1.14.99.1), encoded by PTGS1 or TBCB.
- PGH3 <-> prostaglandin E3 in the nucleus. HMR_2584 (EC 5.3.99.3), encoded by PTGES3 or PTGES2. PMID 12234478.
- (18R)-HEPE + O2 -> 5,6-epoxy,(18R)-HEPE + H2O in the cytosol. HMR_2586 (EC 1.13.11.34), encoded by ALOX5.
- (18R)-hydroxy-(5Z,8Z,11Z,14Z,16E)-eicosapentaenoic acid + O2 <-> 5,6-epoxy,(18R)-HEPE + H2O in the cytosol. HMR_2588 (EC 1.13.11.34), encoded by ALOX5. PMID 11034610.